Chlorocyclohexane and chlorobenzene degradation in Lacticaseibacillus rhamnosus
Subsystem of 47715.587 (emmamglass/ProbioticsAndWomensHealth), a genome-scale metabolic model of Lacticaseibacillus rhamnosus. It holds 9 reactions and 7 genes.
The model file names no subsystems; reactions are grouped by the subsystem or pathway that their identifiers have in BiGG, VMH, KEGG or MetaCyc, so a group may be only a fragment of its pathway.
Identifiers like psuu:Psuf_018500 are KEGG genes, often of other species, which seem to stand in for this genome's matching genes.

1. rxn03691 (rxn03691_c), EC 5.5.1.1
   3-Chloro-cis,cis-muconate + H+ <-> Protoanemonin + Cl- + CO2  (cytosol)
   Genes: psuu:Psuf_018500

2. Chloroacetic acid halidohydrolase (rxn03599_c), EC 3.8.1.2, 3.8.1.3
   Chloroacetic acid + H2O <-> H+ + Cl- + Glycolate  (cytosol)
   Genes: lrh:LGG_00796 or lrh:LGG_00232

3. 26DICHDIOX-RXN (rxn17743_c), EC 1.13.11.-
   2,6-Dichlorohydroquinone + H2O + O2 <-> 2-Chloromaleylacetate + 2 H+ + Cl-  (cytosol)
   Genes: pig:EGT29_02090 or sjp:SJA_C2-04850

4. Protoanemonin lactonohydrolase (rxn03800_c), EC 3.1.1.45
   H2O + Protoanemonin <-> cis-Acetylacrylate + H+  (cytosol)
   Genes: llu:AKJ09_01258

5. rxn03706 (rxn03706_c), EC 1.13.11.2
   4-Chlorocatechol + O2 -> 5-Chloro-2-hydroxymuconic semialdehyde + H+  (cytosol)
   Genes: lrl:LC705_01186

6. 4-carboxymethylenebut-2-en-4-olide lactonohydrolase (rxn38509_c), EC 3.1.1.45
   trans-4-Carboxymethylenebut-2-en-4-olide + H2O <-> Maleylacetate + H+  (cytosol)
   Genes: llu:AKJ09_01258

7. 4-Carboxymethylenebut-2-en-4-olide lactonohydrolase (rxn38059_c), EC 3.1.1.45
   4-Carboxymethylenebut-2-en-4-olide + H2O <-> H+ + Maleylacetate  (cytosol)
   Genes: llu:AKJ09_01258

8. 4-carboxymethylenebut-2-en-4-olide lactonohydrolase (rxn04650_c), EC 3.1.1.45
   2,5-Dichloro-carboxymethylenebut-2-en-4-olide + H2O -> 2,5-Dichloro-4-oxohex-2-enedioate + H+  (cytosol)
   Genes: llu:AKJ09_01258

9. 2,3,5-trichlorodienelactone lactonohydrolase (rxn15998_c), EC 3.1.1.45
   2,3,5-Trichlorodienelactone + H2O -> 2,3,5-Trichloromaleylacetate + H+  (cytosol)
   Genes: llu:AKJ09_01258